One subsystem of sco_target_model_sco (kaist-sbml/gem), a genome-scale metabolic model of Streptomyces coelicolor A3(2): 205 reactions.

1. S. coelicolor biomass objective function - with 75.7 GAM estimate
   0.001282 bis-molybdopterin guanine dinucleotide + 8e-05 phosphatidylinositol (dihexadec-9enoyl, n-C16:1) + 0.000674 Cu2+ + 0.008253 magnesium + 0.001116 cardiolipin (tetrahexadecanoyl, n-C16:0) + 0.18569 potassium + 0.10035 GTP + 0.002184 phosphatidylethanolamine (diisopentadecanoyl, iso-C15:0) + 0.000735 1,2-diante-isopentadecanoyl-sn-glycerol 3-phosphate + 0.000676 1,2-diante-isoheptadecanoyl-sn-glycerol 3-phosphate + 0.003472 phosphatidylethanolamine (diante-isoheptadecanoyl, ante-iso-C17:0) + 0.000796 Triacylglycerol (triisotetradecanoyl, iso-C14:0) + 0.004433 phosphatidylethanolamine (diisohexadecanoyl, iso-C16:0) + 0.000149 1,2-diisotetradecanoyl-sn-glycerol 3-phosphate + 0.26691 L-Threonine + 0.016297 dGTP + 0.005849 [4Fe-4S] iron-sulfur cluster + 4.2e-05 1,2-dipentadecanoyl-sn-glycerol 3-phosphate + 0.1418 L-Glutamine + 0.011698 [2Fe-2S] iron-sulfur cluster + 0.000658 Mn2+ + 0.000287 cardiolipin (tetrahexadec-9-enoyl, n-C16:1) + 0.000349 phosphatidylethanolamine (ditetradecanoyl, n-C14:0) + 0.18343 L-Asparagine + 0.000364 Triacylglycerol (tritetradecanoyl, n-C14:0) + 0.030136 two disacharide linked murein units, tetrapeptide corsslinked tetrapeptide (A2pm->D-ala) (middle of chain) + 0.001616 phosphatidylethanolamine (diisoheptadecanoyl, iso-C17:0) + 0.02984 two linked disacharide tetrapeptide murein units (uncrosslinked, middle of chain) + 0.016297 dATP + 0.003997 phosphatidylethanolamine (dihexadecanoyl, n-C16:0) + 0.003306 Protoheme + 0.000169 phosphatidylinositol (diisopentadecanoyl, iso-C15:0) + 0.000425 1,2-diisopentadecanoyl-sn-glycerol 3-phosphate + 0.00266 Coenzyme A + 0.003778 phosphatidylethanolamine (diante-isopentadecanoyl, ante-iso-C15:0) + 0.042326 dCTP + 0.03275 L-Tryptophan + 0.022527 Putrescine + 0.000218 phosphatidylethanolamine (dipentadecanoyl, n-C15:0) + 0.083227 UDP-N-acetyl-D-glucosamine + 0.000125 phosphatidylinositol (diisoheptadecanoyl, iso-C17:0) + 0.000863 1,2-diisohexadecanoyl-sn-glycerol 3-phosphate + 0.17554 UTP + 0.60978 L-Alanine + 0.22152 L-Valine + 0.00416 Triacylglycerol (trihexadecanoyl, n-C16:0) + 0.13521 L-Phenylalanine + 0.21339 L-Serine + 0.10195 L-Arginine + 0.25085 L-Glutamate + 0.000293 phosphatidylinositol (diante-isopentadecanoyl, ante-iso-C15:0) + 0.004431 5-Methyltetrahydrofolate + 0.008349 Biotin + 0.000314 1,2-diisoheptadecanoyl-sn-glycerol 3-phosphate + 0.002427 Heme O + 0.087643 Trehalose + 0.003614 Triacylglycerol (triante-isoheptadecanoyl, ante-iso-C17:0) + 0.06539 L-Tyrosine + 0.001026 phosphatidylethanolamine (dihexadec-9enoyl, n-C16:1) + 0.55317 Glycine + 0.002236 Siroheme + 0.002387 Heme A + 0.001055 cardiolipin (ante-isotetrapentadecanoyl, ante-iso-C15:0) + 0.004952 Calcium + 0.154187 Glycogen + 0.001286 Adenosylcobalamin + 0.24831 L-Isoleucine + 0.000269 phosphatidylinositol (diante-isoheptadecanoyl, ante-iso-C17:0) + 0.000307 nickel + 0.000764 phosphatidylethanolamine (diisotetradecanoyl, iso-C14:0) + 0.002198 Undecaprenyl diphosphate + 75.8105 ATP + 0.001068 Triacylglycerol (trihexadec-9-enoyl, n-C16:1) + 0.004126 Sulfate + 0.019494 1,5-Diaminopentane + 5.9e-05 phosphatidylinositol (diisotetradecanoyl, iso-C14:0) + 0.009842 Spermine + 0.000324 Zinc + 0.08069 L-Cysteine + 0.010787 lipoate (protein bound) + 0.005085 S-Adenosyl-L-methionine + 0.00446 5,10-Methylenetetrahydrofolate + 0.003536 glycerol teichoic acid (n=25), unlinked, glucose substituted + 0.003933 Triacylglycerol (triante-isopentadecanoyl, ante-iso-C15:0) + 6.8e-05 1,2-ditetradecanoyl-sn-glycerol 3-phosphate + 2.7e-05 phosphatidylinositol (ditetradecanoyl, n-C14:0) + 0.13981 L-Leucine + 0.000213 cardiolipin (isotetratetradecanoyl, iso-C14:0) + 0.012379 Ammonium + 0.003536 glycerol teichoic acid (n=25), unlinked, unsubstituted + 0.13226 CTP + 0.37332 L-Proline + 0.00097 cardiolipin (ante-isotetraheptadecanoyl, ante-iso-C17:0) + 0.003062 Nicotinamide adenine dinucleotide - reduced + 0.004581 5,6,7,8-Tetrahydrofolate + 0.004309 10-Formyltetrahydrofolate + 0.003066 Nicotinamide adenine dinucleotide + 9.8e-05 cardiolipin (tetratetradecanoyl, n-C14:0) + 0.004952 Chloride + 0.12059 L-Methionine + 0.00061 cardiolipin (isotetrapentadecanoyl, iso-C15:0) + 0.000344 phosphatidylinositol (diisohexadecanoyl, iso-C16:0) + 2.4e-05 Co2+ + 0.166453 UDPgalactose + 0.006388 Fe2+ + 0.00274 Nicotinamide adenine dinucleotide phosphate - reduced + 1.7e-05 phosphatidylinositol (dipentadecanoyl, n-C15:0) + 0.008287 Pyridoxal 5'-phosphate + 0.0708 L-Lysine + 0.042326 dTTP + 0.013699 Spermidine + 7e-06 Molybdate + 0.002273 Triacylglycerol (triisopentadecanoyl, iso-C15:0) + 0.007428 Fe3+ + 0.004185 mycothiol (reduced) + 71.6244 H2O + 0.001238 cardiolipin (isotetrahexadecanoyl, iso-C16:0) + 0.000778 1,2-dihexadecanoyl-sn-glycerol 3-phosphate + 0.002592 Flavin adenine dinucleotide oxidized + 0.00235 molybdopterin guanine dinucleotide + 0.003536 glycerol teichoic acid (n=25), unlinked, D-ala substituted + 0.000227 Triacylglycerol (tripentadecanoyl, n-C15:0) + 0.18599 L-Aspartate + 0.004614 Triacylglycerol (triisohexadecanoyl, iso-C16:0) + 0.002744 Nicotinamide adenine dinucleotide phosphate + 0.00031 phosphatidylinositol (dihexadecanoyl, n-C16:0) + 6.1e-05 cardiolipin (tetrapentadecanoyl, n-C15:0) + 0.00258 Menaquinol 9 + 0.0002 1,2-dihexadec-9-enoyl-sn-glycerol 3-phosphate + 0.005397 Riboflavin + 0.07991 L-Histidine + 0.000451 cardiolipin (isotetraheptadecanoyl, iso-C17:0) + 0.00481 Thiamine diphosphate + 0.001682 Triacylglycerol (triisoheptadecanoyl, iso-C17:0) -> 0.24968 UDP + 75.7 ADP + 75.7 Phosphate + 76.5855 H+ + 0.635847 Diphosphate  (cytoplasm)

2. Sink needed to allow p-Cresol to leave system
   p-Cresol + p-Cresol ->  (cytoplasm)

3. Sink needed to allow 5'-deoxyribose to leave system
   5'-deoxyribose + 5'-deoxyribose ->  (cytoplasm)

4. Sink needed to allow S-Adenosyl-4-methylthio-2-oxobutanoate to leave system
   S-Adenosyl-4-methylthio-2-oxobutanoate + S-Adenosyl-4-methylthio-2-oxobutanoate ->  (cytoplasm)

5. Sink needed to allow dialuric acid to leave system
   Dialuric acid + Dialuric acid ->  (cytoplasm)

6. 1,4-alpha-D-glucan exchange
   1,4-alpha-D-glucan + 1,4-alpha-D-glucan ->  (extracellular)

7. 1,5-Diaminopentane exchange
   1,5-Diaminopentane + 1,5-Diaminopentane ->  (extracellular)

8. 1-alpha-D-Galactosyl-myo-inositol exchange
   1-alpha-D-Galactosyl-myo-inositol + 1-alpha-D-Galactosyl-myo-inositol ->  (extracellular)

9. 2',3'-Cyclic AMP exchange
   2',3'-Cyclic AMP + 2',3'-Cyclic AMP ->  (extracellular)

10. 2',3'-Cyclic CMP exchange
   2',3'-Cyclic CMP + 2',3'-Cyclic CMP ->  (extracellular)

11. 2',3'-Cyclic GMP exchange
   2',3'-Cyclic GMP + 2',3'-Cyclic GMP ->  (extracellular)

12. 2',3'-Cyclic UMP exchange
   2',3'-Cyclic UMP + 2',3'-Cyclic UMP ->  (extracellular)

13. meso-2,6-Diaminoheptanedioate exchange
   meso-2,6-Diaminoheptanedioate + meso-2,6-Diaminoheptanedioate ->  (extracellular)

14. 2-Dehydro-3-deoxy-D-gluconate exchange
   2-Dehydro-3-deoxy-D-gluconate + 2-Dehydro-3-deoxy-D-gluconate ->  (extracellular)

15. 3'-AMP exchange
   3'-AMP + 3'-AMP ->  (extracellular)

16. 3'-cmp exchange
   3'-cmp + 3'-cmp ->  (extracellular)

17. 3'-GMP exchange
   3'-GMP + 3'-GMP ->  (extracellular)

18. 3'-UMP exchange
   3'-UMP + 3'-UMP ->  (extracellular)

19. 4-Aminobutanoate exchange
   4-Aminobutanoate + 4-Aminobutanoate ->  (extracellular)

20. 5-Dehydro-D-gluconate exchange
   5-Dehydro-D-gluconate + 5-Dehydro-D-gluconate ->  (extracellular)

21. 5-Methylthio-D-ribose exchange
   5-Methylthio-D-ribose + 5-Methylthio-D-ribose ->  (extracellular)

22. D-arabinitol transport via ABC system
   D-Arabinitol + D-Arabinitol ->  (extracellular)

23. Acetate exchange
   Acetate + Acetate ->  (extracellular)

24. Acetaldehyde exchange
   Acetaldehyde + Acetaldehyde ->  (extracellular)

25. N-Acetyl-D-glucosamine exchange
   N-Acetyl-D-glucosamine + N-Acetyl-D-glucosamine ->  (extracellular)

26. O-Acetyl-L-serine exchange
   O-Acetyl-L-serine + O-Acetyl-L-serine ->  (extracellular)

27. Adenine exchange
   Adenine + Adenine ->  (extracellular)

28. Adenosine exchange
   Adenosine + Adenosine ->  (extracellular)

29. Agmatine exchange
   Agmatine + Agmatine ->  (extracellular)

30. 2-Oxoglutarate exchange
   2-Oxoglutarate + 2-Oxoglutarate ->  (extracellular)

31. D-Alanyl-D-alanine exchange
   D-Alanyl-D-alanine + D-Alanyl-D-alanine ->  (extracellular)

32. beta-Alanine exchange
   beta-Alanine + beta-Alanine ->  (extracellular)

33. D-Alanine exchange
   D-Alanine + D-Alanine ->  (extracellular)

34. L-Alanine exchange
   L-Alanine + L-Alanine ->  (extracellular)

35. Allantoin exchange
   Allantoin + Allantoin ->  (extracellular)

36. AMP exchange
   AMP + AMP ->  (extracellular)

37. L-Arabinose exchange
   L-Arabinose + L-Arabinose ->  (extracellular)

38. L-Arginine exchange
   L-Arginine + L-Arginine ->  (extracellular)

39. L-Asparagine exchange
   L-Asparagine + L-Asparagine ->  (extracellular)

40. arsenite exchange
   arsenite + arsenite ->  (extracellular)

41. L-Aspartate exchange
   L-Aspartate + L-Aspartate ->  (extracellular)

42. (R)-3-Hydroxybutanoate exchange
   (R)-3-Hydroxybutanoate + (R)-3-Hydroxybutanoate ->  (extracellular)

43. Biotin exchange
   Biotin + Biotin ->  (extracellular)

44. Calcium exchange
   Calcium + Calcium <->  (extracellular)

45. Cobinamide exchange
   Cobinamide + Cobinamide ->  (extracellular)

46. Cob(I)alamin exchange
   Cob(I)alamin + Cob(I)alamin ->  (extracellular)

47. Cadmium exchange
   Cadmium + Cadmium ->  (extracellular)

48. calcium-dependent antibiotics 2b exchange
   calcium-dependent antibiotics 2b + calcium-dependent antibiotics 2b ->  (extracellular)

49. cellobiose exchange
   Cellobiose + Cellobiose ->  (extracellular)

50. Choline exchange
   Choline + Choline ->  (extracellular)

51. chitobiose exchange
   N,N'-diacetylchitobiose + N,N'-diacetylchitobiose ->  (extracellular)

52. Citrate exchange
   Citrate + Citrate ->  (extracellular)

53. Chloride exchange
   Chloride + Chloride <->  (extracellular)

54. CMP exchange
   CMP + CMP ->  (extracellular)

55. CO2 exchange
   CO2 + CO2 <->  (extracellular)

56. Co2+ exchange
   Co2+ + Co2+ <->  (extracellular)

57. coelichelin exchange
   Coelichelin (unloaded) + Coelichelin (unloaded) ->  (extracellular)

58. Cytosine exchange
   Cytosine + Cytosine ->  (extracellular)

59. Cu+ exchange
   Cu+ + Cu+ ->  (extracellular)

60. Cu2+ exchange
   Cu2+ + Cu2+ <->  (extracellular)

61. L-Cysteine exchange
   L-Cysteine + L-Cysteine ->  (extracellular)

62. Cytidine exchange
   Cytidine + Cytidine ->  (extracellular)

63. Deoxyadenosine exchange
   Deoxyadenosine + Deoxyadenosine ->  (extracellular)

64. dAMP exchange
   dAMP + dAMP ->  (extracellular)

65. dCMP exchange
   dCMP + dCMP ->  (extracellular)

66. Deoxycytidine exchange
   Deoxycytidine + Deoxycytidine ->  (extracellular)

67. desferrioxamine B exchange
   Ferrioxamine B (unloaded) + Ferrioxamine B (unloaded) ->  (extracellular)

68. desferrioxamine E exchange
   Ferrioxamine E (unloaded) + Ferrioxamine E (unloaded) ->  (extracellular)

69. dGMP exchange
   dGMP + dGMP ->  (extracellular)

70. Deoxyguanosine exchange
   Deoxyguanosine + Deoxyguanosine ->  (extracellular)

71. Dihydroxyacetone exchange
   Dihydroxyacetone + Dihydroxyacetone ->  (extracellular)

72. dIMP exchange
   dIMP + dIMP ->  (extracellular)

73. Deoxyinosine exchange
   Deoxyinosine + Deoxyinosine ->  (extracellular)

74. Deoxyribose exchange
   Deoxyribose + Deoxyribose ->  (extracellular)

75. dTMP exchange
   dTMP + dTMP ->  (extracellular)

76. dUMP exchange
   dUMP + dUMP ->  (extracellular)

77. Deoxyuridine exchange
   Deoxyuridine + Deoxyuridine ->  (extracellular)

78. epimelibiose exchange
   Epimelibiose + Epimelibiose ->  (extracellular)

79. Ethanolamine exchange
   Ethanolamine + Ethanolamine ->  (extracellular)

80. Ethanol exchange
   Ethanol + Ethanol ->  (extracellular)

81. Formaldehyde exchange
   Formaldehyde + Formaldehyde ->  (extracellular)

82. Fe2+ exchange
   Fe2+ + Fe2+ <->  (extracellular)

83. Fe3+ exchange
   Fe3+ + Fe3+ <->  (extracellular)

84. ferricoelichelin exchange
   Ferricoelichelin + Ferricoelichelin ->  (extracellular)

85. ferrioxamine B exchange
   Ferrioxamine B + Ferrioxamine B ->  (extracellular)

86. ferrioxamine E exchange
   Ferrioxamine E + Ferrioxamine E ->  (extracellular)

87. Formate exchange
   Formate + Formate ->  (extracellular)

88. D-Fructose exchange
   D-Fructose + D-Fructose ->  (extracellular)

89. Fumarate exchange
   Fumarate + Fumarate ->  (extracellular)

90. sn-Glycero-3-phosphocholine exchange
   sn-Glycero-3-phosphocholine + sn-Glycero-3-phosphocholine ->  (extracellular)

91. sn-Glycero-3-phosphoethanolamine exchange
   sn-Glycero-3-phosphoethanolamine + sn-Glycero-3-phosphoethanolamine ->  (extracellular)

92. Glycerophosphoglycerol exchange
   Glycerophosphoglycerol + Glycerophosphoglycerol ->  (extracellular)

93. sn-Glycero-3-phospho-1-inositol exchange
   sn-Glycero-3-phospho-1-inositol + sn-Glycero-3-phospho-1-inositol ->  (extracellular)

94. Glycerophosphoserine exchange
   Glycerophosphoserine + Glycerophosphoserine ->  (extracellular)

95. gamma-actinorhodin exchange
   gamma-actinorhodin + gamma-actinorhodin ->  (extracellular)

96. D-Galactose exchange
   D-Galactose + D-Galactose ->  (extracellular)

97. D-Galactonate exchange
   D-Galactonate + D-Galactonate ->  (extracellular)

98. galactosylglycerol exchange
   Galactosylglycerol + Galactosylglycerol ->  (extracellular)

99. D-Glucose exchange
   D-Glucose + D-Glucose <->  (extracellular)

100. D-Gluconate exchange
   D-Gluconate + D-Gluconate ->  (extracellular)

101. D-Glucarate exchange
   D-Glucarate + D-Glucarate ->  (extracellular)

102. L-Glutamine exchange
   L-Glutamine + L-Glutamine ->  (extracellular)

103. L-Glutamate exchange
   L-Glutamate + L-Glutamate ->  (extracellular)

104. Glycine exchange
   Glycine + Glycine ->  (extracellular)

105. D-Glyceraldehyde exchange
   D-Glyceraldehyde + D-Glyceraldehyde ->  (extracellular)

106. Glycine betaine exchange
   Glycine betaine + Glycine betaine ->  (extracellular)

107. Glycerol exchange
   Glycerol + Glycerol ->  (extracellular)

108. Glycerol 3-phosphate exchange
   Glycerol 3-phosphate + Glycerol 3-phosphate ->  (extracellular)

109. Glycolate exchange
   Glycolate + Glycolate ->  (extracellular)

110. (R)-Glycerate exchange
   (R)-Glycerate + (R)-Glycerate ->  (extracellular)

111. GMP exchange
   GMP + GMP ->  (extracellular)

112. Guanosine exchange
   Guanosine + Guanosine ->  (extracellular)

113. Guanine exchange
   Guanine + Guanine ->  (extracellular)

114. H+ exchange
   H+ + H+ <->  (extracellular)

115. H2O exchange
   H2O + H2O <->  (extracellular)

116. Hydrogen peroxide exchange
   Hydrogen peroxide + Hydrogen peroxide ->  (extracellular)

117. Hydrogen sulfide exchange
   Hydrogen sulfide + Hydrogen sulfide ->  (extracellular)

118. L-Histidine exchange
   L-Histidine + L-Histidine ->  (extracellular)

119. L-Homoserine exchange
   L-Homoserine + L-Homoserine ->  (extracellular)

120. L-Idonate exchange
   L-Idonate + L-Idonate ->  (extracellular)

121. L-Isoleucine exchange
   L-Isoleucine + L-Isoleucine ->  (extracellular)

122. IMP exchange
   IMP + IMP ->  (extracellular)

123. Indole exchange
   Indole + Indole ->  (extracellular)

124. myo-Inositol exchange
   myo-Inositol + myo-Inositol ->  (extracellular)

125. Inosine exchange
   Inosine + Inosine ->  (extracellular)

126. K+ exchange
   potassium + potassium <->  (extracellular)

127. D-lactate exchange
   D-Lactate + D-Lactate ->  (extracellular)

128. L-Lactate exchange
   L-Lactate + L-Lactate ->  (extracellular)

129. L-alanine-D-glutamate exchange
   L-alanine-D-glutamate + L-alanine-D-glutamate ->  (extracellular)

130. Lactose exchange
   Lactose + Lactose ->  (extracellular)

131. L-Leucine exchange
   L-Leucine + L-Leucine ->  (extracellular)

132. Lipoate exchange
   Lipoate + Lipoate ->  (extracellular)

133. L-Lysine exchange
   L-Lysine + L-Lysine ->  (extracellular)

134. L-Lyxose exchange
   L-Lyxose + L-Lyxose ->  (extracellular)

135. L-Malate exchange
   L-Malate + L-Malate ->  (extracellular)

136. Maltose exchange
   Maltose + Maltose ->  (extracellular)

137. Maltoheptaose exchange
   Maltoheptaose + Maltoheptaose ->  (extracellular)

138. Maltohexaose exchange
   Maltohexaose + Maltohexaose ->  (extracellular)

139. Maltopentaose exchange
   Maltopentaose + Maltopentaose ->  (extracellular)

140. Maltotriose exchange
   Maltotriose + Maltotriose ->  (extracellular)

141. Maltotetraose exchange
   Maltotetraose + Maltotetraose ->  (extracellular)

142. D-Mannose exchange
   D-Mannose + D-Mannose ->  (extracellular)

143. Melibiose exchange
   Melibiose + Melibiose ->  (extracellular)

144. melibiitol exchange
   Melibiitol + Melibiitol ->  (extracellular)

145. methanol exchange
   Methanol + Methanol ->  (extracellular)

146. L-Methionine exchange
   L-Methionine + L-Methionine ->  (extracellular)

147. Mg exchange
   magnesium + magnesium <->  (extracellular)

148. Mn2+ exchange
   Mn2+ + Mn2+ <->  (extracellular)

149. D-Mannitol exchange
   D-Mannitol + D-Mannitol ->  (extracellular)

150. Molybdate exchange
   Molybdate + Molybdate <->  (extracellular)

151. Nitrous oxide exchange
   Nitrous oxide + Nitrous oxide ->  (extracellular)

152. Sodium exchange
   Sodium + Sodium <->  (extracellular)

153. Nicotinate exchange
   Nicotinate + Nicotinate ->  (extracellular)

154. Ammonia exchange
   Ammonium + Ammonium <->  (extracellular)

155. Ni2+ exchange
   nickel + nickel <->  (extracellular)

156. NMN exchange
   NMN + NMN ->  (extracellular)

157. Nitric oxide exchange
   Nitric oxide + Nitric oxide ->  (extracellular)

158. Nitrite exchange
   Nitrite + Nitrite ->  (extracellular)

159. Nitrate exchange
   Nitrate + Nitrate ->  (extracellular)

160. O2 exchange
   O2 + O2 <->  (extracellular)

161. Ornithine exchange
   Ornithine + Ornithine ->  (extracellular)

162. Orotate exchange
   Orotate + Orotate ->  (extracellular)

163. Phenylacetaldehyde exchange
   Phenylacetaldehyde + Phenylacetaldehyde ->  (extracellular)

164. L-Phenylalanine exchange
   L-Phenylalanine + L-Phenylalanine ->  (extracellular)

165. Phosphate exchange
   Phosphate + Phosphate <->  (extracellular)

166. (R)-Pantothenate exchange
   (R)-Pantothenate + (R)-Pantothenate ->  (extracellular)

167. Propionate exchange
   Propionate (n-C3:0) + Propionate (n-C3:0) ->  (extracellular)

168. L-Proline exchange
   L-Proline + L-Proline ->  (extracellular)

169. Putrescine exchange
   Putrescine + Putrescine ->  (extracellular)

170. Pyridoxamine exchange
   Pyridoxamine + Pyridoxamine ->  (extracellular)

171. Pyridoxal exchange
   Pyridoxal + Pyridoxal ->  (extracellular)

172. Pyridoxine exchange
   Pyridoxine + Pyridoxine ->  (extracellular)

173. Pyruvate exchange
   Pyruvate + Pyruvate ->  (extracellular)

174. raffinose exchange
   Raffinose + Raffinose ->  (extracellular)

175. D-Ribose exchange
   D-Ribose + D-Ribose ->  (extracellular)

176. L-Rhamnose exchange
   L-Rhamnose + L-Rhamnose ->  (extracellular)

177. Salicin exchange
   Salicin + Salicin ->  (extracellular)

178. D-Sorbitol exchange
   D-Sorbitol + D-Sorbitol ->  (extracellular)

179. L-Serine exchange
   L-Serine + L-Serine ->  (extracellular)

180. Shikimate exchange
   Shikimate + Shikimate ->  (extracellular)

181. Sulfate exchange
   Sulfate + Sulfate <->  (extracellular)

182. Spermidine exchange
   Spermidine + Spermidine ->  (extracellular)

183. Succinate exchange
   Succinate + Succinate ->  (extracellular)

184. D-tartrate exchange
   D-tartrate + D-tartrate ->  (extracellular)

185. Taurine exchange
   Taurine + Taurine ->  (extracellular)

186. Thiamin exchange
   Thiamin + Thiamin ->  (extracellular)

187. L-Threonine exchange
   L-Threonine + L-Threonine ->  (extracellular)

188. Thymine exchange
   Thymine + Thymine ->  (extracellular)

189. Thymidine exchange
   Thymidine + Thymidine ->  (extracellular)

190. Trehalose exchange
   Trehalose + Trehalose ->  (extracellular)

191. L-Tryptophan exchange
   L-Tryptophan + L-Tryptophan ->  (extracellular)

192. tungstate exchange
   tungstate + tungstate <->  (extracellular)

193. L-Tyrosine exchange
   L-Tyrosine + L-Tyrosine ->  (extracellular)

194. UMP exchange
   UMP + UMP ->  (extracellular)

195. Uracil exchange
   Uracil + Uracil ->  (extracellular)

196. Urea exchange
   Urea + Urea ->  (extracellular)

197. Uridine exchange
   Uridine + Uridine ->  (extracellular)

198. L-Valine exchange
   L-Valine + L-Valine ->  (extracellular)

199. Vanillate exchange
   Vanillate + Vanillate ->  (extracellular)

200. Xanthine exchange
   Xanthine + Xanthine ->  (extracellular)

201. Xanthosine 5'-phosphate exchange
   Xanthosine 5'-phosphate + Xanthosine 5'-phosphate ->  (extracellular)

202. Xanthosine exchange
   Xanthosine + Xanthosine ->  (extracellular)

203. D-Xylose exchange
   D-Xylose + D-Xylose ->  (extracellular)

204. Xylitol exchange
   Xylitol + Xylitol ->  (extracellular)

205. Zinc exchange
   Zinc + Zinc <->  (extracellular)

Subsystem: Exchange